One subsystem of output_orthofinder_from_UTI89 (PaulineGHG/aucomana), a genome-scale metabolic model of an organism or community that the file does not name: 3 reactions and 2 genes.

1. adenosine deaminase
   H+ + H2O + 2'-deoxyadenosine => ammonium + 2'-deoxyinosine  (cytosol)
   Genes: ECIAI1_1674

2. purine nucleoside phosphorylase
   2'-deoxyinosine + phosphate <=> hypoxanthine + 2-deoxy-α-D-ribose 1-phosphate  (cytosol)
   Genes: ECIAI1_4607

3. purine nucleoside phosphorylase
   2'-deoxyguanosine + phosphate <=> guanine + 2-deoxy-α-D-ribose 1-phosphate  (cytosol)
   Genes: ECIAI1_4607

Subsystem: purine deoxyribonucleosides degradation II